iECP_1309 (pascalaldo/bigg_models_data): Glycerophospholipid Metabolism (part 2 of 2)
Organism: an organism or community that the file does not name
246 reactions and 24 genes.

reaction | equation | compartment | EC | gene rule | PMID
2-acyl-glycerophospho-glycerol acyltransferase (n-C18:1) | ATP + 2-Acyl-sn-glycero-3-phosphoglycerol (n-C18:1) + octadecenoate (n-C18:1) => AMP + Diphosphate + Phosphatidylglycerol (dioctadec-11-enoyl, n-C18:1) | cytosol | - | ECP_2849 | -
aldose reductase (acetol) | H+ + NADH + Acetol => NAD+ + (R)-Propane-1,2-diol | cytosol | - | ECP_4159 | -
Glycerophosphodiester phosphodiesterase (Glycerophosphocholine) | H2O + sn-Glycero-3-phosphocholine => Glycerol 3-phosphate + H+ + Choline | cytosol | 3.1.4.2, 3.1.4.46 | ECP_3542 | -
Glycerophosphodiester phosphodiesterase (Glycerophosphocholine) | H2O + sn-Glycero-3-phosphocholine => Glycerol 3-phosphate + Choline + H+ | periplasm | 3.1.4.2, 3.1.4.46 | ECP_2281 | -
Glycerophosphodiester phosphodiesterase (Glycerophosphoserine) | H2O + Glycerophosphoserine => H+ + Glycerol 3-phosphate + L-Serine | cytosol | 3.1.4.46 | ECP_3542 | -
Glycerophosphodiester phosphodiesterase (Glycerophosphoserine) | H2O + Glycerophosphoserine => Glycerol 3-phosphate + H+ + L-Serine | periplasm | 3.1.4.46 | ECP_2281 | -
Glycerophosphodiester phosphodiesterase (Glycerophosphoinositol) | H2O + sn-Glycero-3-phospho-1-inositol => H+ + myo-Inositol + Glycerol 3-phosphate | cytosol | 3.1.4.44 | ECP_3542 | -
Glycerophosphodiester phosphodiesterase (Glycerophosphoinositol) | H2O + sn-Glycero-3-phospho-1-inositol => Glycerol 3-phosphate + myo-Inositol + H+ | periplasm | 3.1.4.44 | ECP_2281 | -
Lysophospholipase L2 (2-acylglycerophosphotidate, n-C12:0) | 2-dodecanoyl-sn-glycerol 3-phosphate + H2O => Glycerol 3-phosphate + Dodecanoate (n-C12:0) + 2 H+ | cytosol | 3.1.1.5 | ECP_4019 | -
Lysophospholipase L2 (2-acylglycerophosphotidate, n-C14:0) | H2O + 2-tetradecanoyl-sn-glycerol 3-phosphate => Glycerol 3-phosphate + 2 H+ + tetradecanoate (n-C14:0) | cytosol | 3.1.1.5 | ECP_4019 | -
Lysophospholipase L2 (2-acylglycerophosphotidate, n-C14:1) | H2O + 2-tetradec-7-enoyl-sn-glycerol 3-phosphate => Glycerol 3-phosphate + 2 H+ + tetradecenoate (n-C14:1) | cytosol | 3.1.1.5 | ECP_4019 | -
Lysophospholipase L2 (2-acylglycerophosphotidate, n-C16:0) | H2O + 2-hexadecanoyl-sn-glycerol 3-phosphate => Glycerol 3-phosphate + Hexadecanoate (n-C16:0) + 2 H+ | cytosol | 3.1.1.5 | ECP_4019 | -
Lysophospholipase L2 (2-acylglycerophosphotidate, n-C16:1) | H2O + 2-hexadec-9-enoyl-sn-glycerol 3-phosphate => Glycerol 3-phosphate + 2 H+ + Hexadecenoate (n-C16:1) | cytosol | - | ECP_4019 | -
Lysophospholipase L2 (2-acylglycerophosphotidate, n-C18:0) | H2O + 2-octadecanoyl-sn-glycerol 3-phosphate => Glycerol 3-phosphate + 2 H+ + octadecanoate (n-C18:0) | cytosol | 3.1.1.5 | ECP_4019 | -
Lysophospholipase L2 (2-acylglycerophosphotidate, n-C18:1) | H2O + 2-octadec-11-enoyl-sn-glycerol 3-phosphate => Glycerol 3-phosphate + octadecenoate (n-C18:1) + 2 H+ | cytosol | - | ECP_4019 | -
Lysophospholipase L2 (2-acylglycerophosphoethanolamine, n-C12:0) | H2O + 2-Acyl-sn-glycero-3-phosphoethanolamine (n-C12:0) => Dodecanoate (n-C12:0) + sn-Glycero-3-phosphoethanolamine + H+ | cytosol | - | ECP_4019 | -
Lysophospholipase L2 (2-acylglycerophosphoethanolamine, n-C14:0) | H2O + 2-Acyl-sn-glycero-3-phosphoethanolamine (n-C14:0) => sn-Glycero-3-phosphoethanolamine + H+ + tetradecanoate (n-C14:0) | cytosol | - | ECP_4019 | -
Lysophospholipase L2 (2-acylglycerophosphoethanolamine, n-C14:1) | H2O + 2-Acyl-sn-glycero-3-phosphoethanolamine (n-C14:1) => sn-Glycero-3-phosphoethanolamine + H+ + tetradecenoate (n-C14:1) | cytosol | - | ECP_4019 | -
Lysophospholipase L2 (2-acylglycerophosphoethanolamine, n-C16:0) | H2O + 2-Acyl-sn-glycero-3-phosphoethanolamine (n-C16:0) => Hexadecanoate (n-C16:0) + sn-Glycero-3-phosphoethanolamine + H+ | cytosol | 3.1.1.5 | ECP_4019 | -
Lysophospholipase L2 (2-acylglycerophosphoethanolamine, n-C16:1) | H2O + 2-Acyl-sn-glycero-3-phosphoethanolamine (n-C16:1) => sn-Glycero-3-phosphoethanolamine + H+ + Hexadecenoate (n-C16:1) | cytosol | - | ECP_4019 | -
Lysophospholipase L2 (2-acylglycerophosphoethanolamine, n-C18:0) | H2O + 2-Acyl-sn-glycero-3-phosphoethanolamine (n-C18:0) => sn-Glycero-3-phosphoethanolamine + H+ + octadecanoate (n-C18:0) | cytosol | 3.1.1.5 | ECP_4019 | -
Lysophospholipase L2 (2-acylglycerophosphoethanolamine, n-C18:1) | 2-Acyl-sn-glycero-3-phosphoethanolamine (n-C18:1) + H2O => sn-Glycero-3-phosphoethanolamine + H+ + octadecenoate (n-C18:1) | cytosol | - | ECP_4019 | -
Lysophospholipase L2 (2-acylglycerophosphoglycerol, n-C12:0) | H2O + 2-Acyl-sn-glycero-3-phosphoglycerol (n-C12:0) => Dodecanoate (n-C12:0) + Glycerophosphoglycerol + H+ | cytosol | - | ECP_4019 | -
Lysophospholipase L2 (2-acylglycerophosphoglycerol, n-C14:0) | H2O + 2-Acyl-sn-glycero-3-phosphoglycerol (n-C14:0) => Glycerophosphoglycerol + H+ + tetradecanoate (n-C14:0) | cytosol | - | ECP_4019 | -
Lysophospholipase L2 (2-acylglycerophosphoglycerol, n-C14:1) | H2O + 2-Acyl-sn-glycero-3-phosphoglycerol (n-C14:1) => Glycerophosphoglycerol + H+ + tetradecenoate (n-C14:1) | cytosol | - | ECP_4019 | -
Lysophospholipase L2 (2-acylglycerophosphoglycerol, n-C16:0) | H2O + 2-Acyl-sn-glycero-3-phosphoglycerol (n-C16:0) => Hexadecanoate (n-C16:0) + Glycerophosphoglycerol + H+ | cytosol | - | ECP_4019 | -
Lysophospholipase L2 (2-acylglycerophosphoglycerol, n-C16:1) | H2O + 2-Acyl-sn-glycero-3-phosphoglycerol (n-C16:1) => H+ + Glycerophosphoglycerol + Hexadecenoate (n-C16:1) | cytosol | - | ECP_4019 | -
Lysophospholipase L2 (2-acylglycerophosphoglycerol, n-C18:0) | H2O + 2-Acyl-sn-glycero-3-phosphoglycerol (n-C18:0) => Glycerophosphoglycerol + H+ + octadecanoate (n-C18:0) | cytosol | - | ECP_4019 | -
Lysophospholipase L2 (2-acylglycerophosphoglycerol, n-C18:1) | H2O + 2-Acyl-sn-glycero-3-phosphoglycerol (n-C18:1) => Glycerophosphoglycerol + H+ + octadecenoate (n-C18:1) | cytosol | - | ECP_4019 | -
phosphatidylglycerol phosphate phosphatase (periplasm, n-C14:0) | Phosphatidylglycerophosphate (didodecanoyl, n-C12:0) + H2O => Phosphate + Phosphatidylglycerol (didodecanoyl, n-C12:0) | periplasm | 3.1.3.27 | ECP_0477 or ECP_1331 | -
cardiolipin synthase (periplasmic, n-C12:0) | 2 Phosphatidylglycerol (didodecanoyl, n-C12:0) <=> cardiolipin (tetradodecanoyl, n-C12:0) + Glycerol | periplasm | - | ECP_0803 or ECP_1296 | -
cardiolipin hydrolase (periplasm, n-C12:0) | cardiolipin (tetradodecanoyl, n-C12:0) + H2O => 1,2-didodecanoyl-sn-glycerol 3-phosphate + H+ + Phosphatidylglycerol (didodecanoyl, n-C12:0) | periplasm | - | - | -
Phosphatidate phosphatase (periplasmic, n-C12:0) | 1,2-didodecanoyl-sn-glycerol 3-phosphate + H2O => Phosphate + 1,2-Diacyl-sn-glycerol (didodecanoyl, n-C12:0) | periplasm | - | ECP_1331 | -
Phospholipase A1 (phosphatidate, n-C12:0) (periplasm) | 1,2-didodecanoyl-sn-glycerol 3-phosphate + H2O => Dodecanoate (n-C12:0) + 2-dodecanoyl-sn-glycerol 3-phosphate | periplasm | 3.1.1.32 | ECP_4015 | -
Phospholipase A2 (phosphatidate, n-C12:0) (periplasm) | 1,2-didodecanoyl-sn-glycerol 3-phosphate + H2O => H+ + Dodecanoate (n-C12:0) + 1-dodecanoyl-sn-glycerol 3-phosphate | periplasm | 3.1.1.4 | ECP_4015 | -
Lysophospholipase L1 (2-acylglycerophosphotidate, n-C12:0) (periplasm) | H2O + 1-dodecanoyl-sn-glycerol 3-phosphate => Glycerol 3-phosphate + H+ + Dodecanoate (n-C12:0) | periplasm | 3.1.1.5 | ECP_0560 | -
Phospholipase A1 (phosphatidylglycerol, n-C12:0) (periplasm) | H2O + Phosphatidylglycerol (didodecanoyl, n-C12:0) => H+ + Dodecanoate (n-C12:0) + 2-Acyl-sn-glycero-3-phosphoglycerol (n-C12:0) | periplasm | - | ECP_4015 | -
Phospholipase A2 (phosphatidylglycerol, n-C12:0) (periplasm) | H2O + Phosphatidylglycerol (didodecanoyl, n-C12:0) => H+ + Dodecanoate (n-C12:0) + 1-Acyl-sn-glycero-3-phosphoglycerol (n-C12:0) | periplasm | - | ECP_4015 | -
Lysophospholipase L1 (2-acylglycerophosphoglycerol, n-C12:0) (periplasm) | H2O + 1-Acyl-sn-glycero-3-phosphoglycerol (n-C12:0) => Glycerophosphoglycerol + H+ + Dodecanoate (n-C12:0) | periplasm | - | ECP_0560 | -
Glycerophosphodiester phosphodiesterase (Glycerophosphoglycerol) | Glycerophosphoglycerol + H2O => Glycerol 3-phosphate + Glycerol + H+ | periplasm | 3.1.4.46 | ECP_2281 | -
cardiolipin synthase (periplasmic, n-C14:0) | 2 Phosphatidylglycerol (ditetradecanoyl, n-C14:0) <=> cardiolipin (tetratetradecanoyl, n-C14:0) + Glycerol | periplasm | - | ECP_1296 or ECP_0803 | -
cardiolipin hydrolase (periplasm, n-C14:0) | H2O + cardiolipin (tetratetradecanoyl, n-C14:0) => 1,2-ditetradecanoyl-sn-glycerol 3-phosphate + H+ + Phosphatidylglycerol (ditetradecanoyl, n-C14:0) | periplasm | - | - | -
Phosphatidate phosphatase (periplasmic, n-C14:0) | 1,2-ditetradecanoyl-sn-glycerol 3-phosphate + H2O => 1,2-Diacyl-sn-glycerol (ditetradecanoyl, n-C14:0) + Phosphate | periplasm | - | ECP_1331 | -
Phospholipase A1 (phosphatidate, n-C14:0) (periplasm) | 1,2-ditetradecanoyl-sn-glycerol 3-phosphate + H2O => tetradecanoate (n-C14:0) + 2-tetradecanoyl-sn-glycerol 3-phosphate | periplasm | 3.1.1.32 | ECP_4015 | -
Phospholipase A2 (phosphatidate, n-C14:0) (periplasm) | 1,2-ditetradecanoyl-sn-glycerol 3-phosphate + H2O => tetradecanoate (n-C14:0) + H+ + 1-tetradecanoyl-sn-glycerol 3-phosphate | periplasm | 3.1.1.4 | ECP_4015 | -
Lysophospholipase L1 (2-acylglycerophosphotidate, n-C14:0) (periplasm) | H2O + 1-tetradecanoyl-sn-glycerol 3-phosphate => Glycerol 3-phosphate + tetradecanoate (n-C14:0) + H+ | periplasm | 3.1.1.5 | ECP_0560 | -
Phospholipase A1 (phosphatidylglycerol, n-C14:0) (periplasm) | H2O + Phosphatidylglycerol (ditetradecanoyl, n-C14:0) => tetradecanoate (n-C14:0) + 2-Acyl-sn-glycero-3-phosphoglycerol (n-C14:0) + H+ | periplasm | - | ECP_4015 | -
Phospholipase A2 (phosphatidylglycerol, n-C14:0) (periplasm) | H2O + Phosphatidylglycerol (ditetradecanoyl, n-C14:0) => tetradecanoate (n-C14:0) + H+ + 1-Acyl-sn-glycero-3-phosphoglycerol (n-C14:0) | periplasm | - | ECP_4015 | -
Lysophospholipase L1 (2-acylglycerophosphoglycerol, n-C14:0) (periplasm) | H2O + 1-Acyl-sn-glycero-3-phosphoglycerol (n-C14:0) => tetradecanoate (n-C14:0) + Glycerophosphoglycerol + H+ | periplasm | - | ECP_0560 | -
cardiolipin synthase (periplasmic, n-C14:1) | 2 Phosphatidylglycerol (ditetradec-7-enoyl, n-C14:1) <=> cardiolipin (tetratetradec-7-enoyl, n-C14:1) + Glycerol | periplasm | - | ECP_0803 or ECP_1296 | -
cardiolipin hydrolase (periplasm, n-C14:1) | cardiolipin (tetratetradec-7-enoyl, n-C14:1) + H2O => H+ + Phosphatidylglycerol (ditetradec-7-enoyl, n-C14:1) + 1,2-ditetradec-7-enoyl-sn-glycerol 3-phosphate | periplasm | - | - | -
Phosphatidate phosphatase (periplasmic, n-C14:1) | H2O + 1,2-ditetradec-7-enoyl-sn-glycerol 3-phosphate => Phosphate + 1,2-Diacyl-sn-glycerol (ditetradec-7-enoyl, n-C14:1) | periplasm | - | ECP_1331 | -
Phospholipase A1 (phosphatidate, n-C14:1) (periplasm) | 1,2-ditetradec-7-enoyl-sn-glycerol 3-phosphate + H2O => 2-tetradec-7-enoyl-sn-glycerol 3-phosphate + tetradecenoate (n-C14:1) | periplasm | 3.1.1.32 | ECP_4015 | -
Phospholipase A2 (phosphatidate, n-C14:1) (periplasm) | H2O + 1,2-ditetradec-7-enoyl-sn-glycerol 3-phosphate => 1-tetradec-7-enoyl-sn-glycerol 3-phosphate + tetradecenoate (n-C14:1) + H+ | periplasm | 3.1.1.4 | ECP_4015 | -
Lysophospholipase L1 (2-acylglycerophosphotidate, n-C14:1) (periplasm) | 1-tetradec-7-enoyl-sn-glycerol 3-phosphate + H2O => Glycerol 3-phosphate + tetradecenoate (n-C14:1) + H+ | periplasm | 3.1.1.5 | ECP_0560 | -
Phospholipase A1 (phosphatidylglycerol, n-C14:1) (periplasm) | H2O + Phosphatidylglycerol (ditetradec-7-enoyl, n-C14:1) => tetradecenoate (n-C14:1) + H+ + 2-Acyl-sn-glycero-3-phosphoglycerol (n-C14:1) | periplasm | - | ECP_4015 | -
Phospholipase A2 (phosphatidylglycerol, n-C14:1) (periplasm) | H2O + Phosphatidylglycerol (ditetradec-7-enoyl, n-C14:1) => 1-Acyl-sn-glycero-3-phosphoglycerol (n-C14:1) + tetradecenoate (n-C14:1) + H+ | periplasm | - | ECP_4015 | -
Lysophospholipase L1 (2-acylglycerophosphoglycerol, n-C14:1) (periplasm) | 1-Acyl-sn-glycero-3-phosphoglycerol (n-C14:1) + H2O => tetradecenoate (n-C14:1) + Glycerophosphoglycerol + H+ | periplasm | - | ECP_0560 | -
cardiolipin synthase (periplasmic, n-C16:0) | 2 Phosphatidylglycerol (dihexadecanoyl, n-C16:0) <=> cardiolipin (tetrahexadecanoyl, n-C16:0) + Glycerol | periplasm | - | ECP_0803 or ECP_1296 | -
cardiolipin hydrolase (periplasm, n-C16:0) | cardiolipin (tetrahexadecanoyl, n-C16:0) + H2O => Phosphatidylglycerol (dihexadecanoyl, n-C16:0) + 1,2-dihexadecanoyl-sn-glycerol 3-phosphate + H+ | periplasm | - | - | -
Phosphatidate phosphatase (periplasmic, n-C16:0) | 1,2-dihexadecanoyl-sn-glycerol 3-phosphate + H2O => 1,2-Diacyl-sn-glycerol (dihexadecanoyl, n-C16:0) + Phosphate | periplasm | 3.1.3.4 | ECP_1331 | -
Phospholipase A1 (phosphatidate, n-C16:0) (periplasm) | 1,2-dihexadecanoyl-sn-glycerol 3-phosphate + H2O => Hexadecanoate (n-C16:0) + 2-hexadecanoyl-sn-glycerol 3-phosphate | periplasm | 3.1.1.32 | ECP_4015 | -
Phospholipase A2 (phosphatidate, n-C16:0) (periplasm) | 1,2-dihexadecanoyl-sn-glycerol 3-phosphate + H2O => Hexadecanoate (n-C16:0) + 1-hexadecanoyl-sn-glycerol 3-phosphate + H+ | periplasm | 3.1.1.4 | ECP_4015 | -
Lysophospholipase L1 (2-acylglycerophosphotidate, n-C16:0) (periplasm) | 1-hexadecanoyl-sn-glycerol 3-phosphate + H2O => Glycerol 3-phosphate + Hexadecanoate (n-C16:0) + H+ | periplasm | 3.1.1.5 | ECP_0560 | -
Phospholipase A1 (phosphatidylglycerol, n-C16:0) (periplasm) | Phosphatidylglycerol (dihexadecanoyl, n-C16:0) + H2O => Hexadecanoate (n-C16:0) + H+ + 2-Acyl-sn-glycero-3-phosphoglycerol (n-C16:0) | periplasm | - | ECP_4015 | -
Phospholipase A2 (phosphatidylglycerol, n-C16:0) (periplasm) | Phosphatidylglycerol (dihexadecanoyl, n-C16:0) + H2O => Hexadecanoate (n-C16:0) + 1-Acyl-sn-glycero-3-phosphoglycerol (n-C16:0) + H+ | periplasm | - | ECP_4015 | -
Lysophospholipase L1 (2-acylglycerophosphoglycerol, n-C16:0) (periplasm) | 1-Acyl-sn-glycero-3-phosphoglycerol (n-C16:0) + H2O => Hexadecanoate (n-C16:0) + Glycerophosphoglycerol + H+ | periplasm | - | ECP_0560 | -
cardiolipin synthase (periplasmic, n-C16:1) | 2 Phosphatidylglycerol (dihexadec-9-enoyl, n-C16:1) <=> cardiolipin (tetrahexadec-9-enoyl, n-C16:1) + Glycerol | periplasm | - | ECP_1296 or ECP_0803 | -
cardiolipin hydrolase (periplasm, n-C16:1) | H2O + cardiolipin (tetrahexadec-9-enoyl, n-C16:1) => Phosphatidylglycerol (dihexadec-9-enoyl, n-C16:1) + H+ + 1,2-dihexadec-9-enoyl-sn-glycerol 3-phosphate | periplasm | - | - | -
Phosphatidate phosphatase (periplasmic, n-C16:1) | H2O + 1,2-dihexadec-9-enoyl-sn-glycerol 3-phosphate => Phosphate + 1,2-Diacyl-sn-glycerol (dihexadec-9-enoyl, n-C16:1) | periplasm | - | ECP_1331 | -
Phospholipase A1 (phosphatidate, n-C16:1) (periplasm) | H2O + 1,2-dihexadec-9-enoyl-sn-glycerol 3-phosphate => Hexadecenoate (n-C16:1) + 2-hexadec-9-enoyl-sn-glycerol 3-phosphate | periplasm | - | ECP_4015 | -
Phospholipase A2 (phosphatidate, n-C16:1) (periplasm) | H2O + 1,2-dihexadec-9-enoyl-sn-glycerol 3-phosphate => 1-hexadec-9-enoyl-sn-glycerol 3-phosphate + Hexadecenoate (n-C16:1) + H+ | periplasm | - | ECP_4015 | -
Lysophospholipase L1 (2-acylglycerophosphotidate, n-C16:1) (periplasm) | 1-hexadec-9-enoyl-sn-glycerol 3-phosphate + H2O => Glycerol 3-phosphate + Hexadecenoate (n-C16:1) + H+ | periplasm | - | ECP_0560 | -
Phospholipase A1 (phosphatidylglycerol, n-C16:1) (periplasm) | Phosphatidylglycerol (dihexadec-9-enoyl, n-C16:1) + H2O => 2-Acyl-sn-glycero-3-phosphoglycerol (n-C16:1) + Hexadecenoate (n-C16:1) + H+ | periplasm | - | ECP_4015 | -
Phospholipase A2 (phosphatidylglycerol, n-C16:1) (periplasm) | Phosphatidylglycerol (dihexadec-9-enoyl, n-C16:1) + H2O => 1-Acyl-sn-glycero-3-phosphoglycerol (n-C16:1) + Hexadecenoate (n-C16:1) + H+ | periplasm | - | ECP_4015 | -
Lysophospholipase L1 (2-acylglycerophosphoglycerol, n-C16:1) (periplasm) | 1-Acyl-sn-glycero-3-phosphoglycerol (n-C16:1) + H2O => Hexadecenoate (n-C16:1) + Glycerophosphoglycerol + H+ | periplasm | - | ECP_0560 | -
cardiolipin synthase (periplasmic, n-C18:0) | 2 Phosphatidylglycerol (dioctadecanoyl, n-C18:0) <=> cardiolipin (tetraoctadecanoyl, n-C18:0) + Glycerol | periplasm | - | ECP_0803 or ECP_1296 | -
cardiolipin hydrolase (periplasm, n-C18:0) | cardiolipin (tetraoctadecanoyl, n-C18:0) + H2O => Phosphatidylglycerol (dioctadecanoyl, n-C18:0) + 1,2-dioctadecanoyl-sn-glycerol 3-phosphate + H+ | periplasm | - | - | -
Phosphatidate phosphatase (periplasmic, n-C18:0) | 1,2-dioctadecanoyl-sn-glycerol 3-phosphate + H2O => 1,2-Diacyl-sn-glycerol (dioctadecanoyl, n-C18:0) + Phosphate | periplasm | - | ECP_1331 | -
Phospholipase A1 (phosphatidate, n-C18:0) (periplasm) | 1,2-dioctadecanoyl-sn-glycerol 3-phosphate + H2O => 2-octadecanoyl-sn-glycerol 3-phosphate + octadecanoate (n-C18:0) | periplasm | 3.1.1.32 | ECP_4015 | -
Phospholipase A2 (phosphatidate, n-C18:0) (periplasm) | 1,2-dioctadecanoyl-sn-glycerol 3-phosphate + H2O => octadecanoate (n-C18:0) + H+ + 1-octadecanoyl-sn-glycerol 3-phosphate | periplasm | 3.1.1.4 | ECP_4015 | -
Lysophospholipase L1 (2-acylglycerophosphotidate, n-C18:0) (periplasm) | H2O + 1-octadecanoyl-sn-glycerol 3-phosphate => Glycerol 3-phosphate + octadecanoate (n-C18:0) + H+ | periplasm | 3.1.1.5 | ECP_0560 | -
Phospholipase A1 (phosphatidylglycerol, n-C18:0) (periplasm) | Phosphatidylglycerol (dioctadecanoyl, n-C18:0) + H2O => octadecanoate (n-C18:0) + H+ + 2-Acyl-sn-glycero-3-phosphoglycerol (n-C18:0) | periplasm | - | ECP_4015 | -
Phospholipase A2 (phosphatidylglycerol, n-C18:0) (periplasm) | Phosphatidylglycerol (dioctadecanoyl, n-C18:0) + H2O => octadecanoate (n-C18:0) + 1-Acyl-sn-glycero-3-phosphoglycerol (n-C18:0) + H+ | periplasm | - | ECP_4015 | -
Lysophospholipase L1 (2-acylglycerophosphoglycerol, n-C18:0) (periplasm) | 1-Acyl-sn-glycero-3-phosphoglycerol (n-C18:0) + H2O => octadecanoate (n-C18:0) + Glycerophosphoglycerol + H+ | periplasm | - | ECP_0560 | -
cardiolipin synthase (periplasmic, n-C18:1) | 2 Phosphatidylglycerol (dioctadec-11-enoyl, n-C18:1) <=> cardiolipin (tetraoctadec-11-enoyl, n-C18:1) + Glycerol | periplasm | - | ECP_0803 or ECP_1296 | -
cardiolipin hydrolase (periplasm, n-C18:1) | H2O + cardiolipin (tetraoctadec-11-enoyl, n-C18:1) => Phosphatidylglycerol (dioctadec-11-enoyl, n-C18:1) + H+ + 1,2-dioctadec-11-enoyl-sn-glycerol 3-phosphate | periplasm | - | - | -
Phosphatidate phosphatase (periplasmic, n-C18:1) | H2O + 1,2-dioctadec-11-enoyl-sn-glycerol 3-phosphate => Phosphate + 1,2-Diacyl-sn-glycerol (dioctadec-11-enoyl, n-C18:1) | periplasm | - | ECP_1331 | -
Phospholipase A1 (phosphatidate, n-C18:1) (periplasm) | H2O + 1,2-dioctadec-11-enoyl-sn-glycerol 3-phosphate => 2-octadec-11-enoyl-sn-glycerol 3-phosphate + octadecenoate (n-C18:1) | periplasm | - | ECP_4015 | -
Phospholipase A2 (phosphatidate, n-C18:1) (periplasm) | H2O + 1,2-dioctadec-11-enoyl-sn-glycerol 3-phosphate => octadecenoate (n-C18:1) + H+ + 1-octadec-11-enoyl-sn-glycerol 3-phosphate | periplasm | - | ECP_4015 | -
Lysophospholipase L1 (2-acylglycerophosphotidate, n-C18:1) (periplasm) | H2O + 1-octadec-11-enoyl-sn-glycerol 3-phosphate => Glycerol 3-phosphate + octadecenoate (n-C18:1) + H+ | periplasm | - | ECP_0560 | -
Phospholipase A1 (phosphatidylglycerol, n-C18:1) (periplasm) | Phosphatidylglycerol (dioctadec-11-enoyl, n-C18:1) + H2O => 2-Acyl-sn-glycero-3-phosphoglycerol (n-C18:1) + octadecenoate (n-C18:1) + H+ | periplasm | - | ECP_4015 | -
Phospholipase A2 (phosphatidylglycerol, n-C18:1) (periplasm) | Phosphatidylglycerol (dioctadec-11-enoyl, n-C18:1) + H2O => octadecenoate (n-C18:1) + H+ + 1-Acyl-sn-glycero-3-phosphoglycerol (n-C18:1) | periplasm | - | ECP_4015 | -
Lysophospholipase L1 (2-acylglycerophosphoglycerol, n-C18:1) (periplasm) | H2O + 1-Acyl-sn-glycero-3-phosphoglycerol (n-C18:1) => octadecenoate (n-C18:1) + Glycerophosphoglycerol + H+ | periplasm | - | ECP_0560 | -
phosphatidylglycerol phosphate phosphatase (periplasm, n-C14:0) | Phosphatidylglycerophosphate (ditetradecanoyl, n-C14:0) + H2O => Phosphate + Phosphatidylglycerol (ditetradecanoyl, n-C14:0) | periplasm | - | ECP_0477 or ECP_1331 | -
phosphatidylglycerol phosphate phosphatase (periplasm, n-C14:1) | Phosphatidylglycerophosphate (ditetradec-7-enoyl, n-C14:1) + H2O => Phosphate + Phosphatidylglycerol (ditetradec-7-enoyl, n-C14:1) | periplasm | - | ECP_0477 or ECP_1331 | -
phosphatidylglycerol phosphate phosphatase (periplasm, n-C16:0) | Phosphatidylglycerophosphate (dihexadecanoyl, n-C16:0) + H2O => Phosphatidylglycerol (dihexadecanoyl, n-C16:0) + Phosphate | periplasm | 3.1.3.27 | ECP_0477 or ECP_1331 | -
phosphatidylglycerol phosphate phosphatase (periplasm, n-C16:1) | H2O + Phosphatidylglycerophosphate (dihexadec-9-enoyl, n-C16:1) => Phosphate + Phosphatidylglycerol (dihexadec-9-enoyl, n-C16:1) | periplasm | 3.1.3.27 | ECP_0477 or ECP_1331 | -
phosphatidylglycerol phosphate phosphatase (periplasm, n-C18:0) | H2O + Phosphatidylglycerophosphate (dioctadecanoyl, n-C18:0) => Phosphatidylglycerol (dioctadecanoyl, n-C18:0) + Phosphate | periplasm | 3.1.3.27 | ECP_0477 or ECP_1331 | -
phosphatidylglycerol phosphate phosphatase (periplasm, n-C18:1) | Phosphatidylglycerophosphate (dioctadec-11-enoyl, n-C18:1) + H2O => Phosphatidylglycerol (dioctadec-11-enoyl, n-C18:1) + Phosphate | periplasm | 3.1.3.27 | ECP_0477 or ECP_1331 | -
Phospholipase A1 (phosphatidylethanolamine, n-C12:0) (periplasm) | phosphatidylethanolamine (didodecanoyl, n-C12:0) + H2O => H+ + 2-Acyl-sn-glycero-3-phosphoethanolamine (n-C12:0) + Dodecanoate (n-C12:0) | periplasm | - | ECP_4015 | -
Phospholipase A1 (phosphatidylethanolamine, n-C14:0) (periplasm) | H2O + phosphatidylethanolamine (ditetradecanoyl, n-C14:0) => 2-Acyl-sn-glycero-3-phosphoethanolamine (n-C14:0) + tetradecanoate (n-C14:0) + H+ | periplasm | - | ECP_4015 | -
Phospholipase A1 (phosphatidylethanolamine, n-C14:1) (periplasm) | phosphatidylethanolamine (ditetradec-7-enoyl, n-C14:1) + H2O => tetradecenoate (n-C14:1) + 2-Acyl-sn-glycero-3-phosphoethanolamine (n-C14:1) + H+ | periplasm | - | ECP_4015 | -
Phospholipase A1 (phosphatidylethanolamine, n-C16:0) (periplasm) | phosphatidylethanolamine (dihexadecanoyl, n-C16:0) + H2O => Hexadecanoate (n-C16:0) + 2-Acyl-sn-glycero-3-phosphoethanolamine (n-C16:0) + H+ | periplasm | 3.1.1.32 | ECP_4015 | -
Phospholipase A1 (phosphatidylethanolamine, n-C16:1) (periplasm) | phosphatidylethanolamine (dihexadec-9enoyl, n-C16:1) + H2O => Hexadecenoate (n-C16:1) + H+ + 2-Acyl-sn-glycero-3-phosphoethanolamine (n-C16:1) | periplasm | - | ECP_4015 | -
Phospholipase A1 (phosphatidylethanolamine, n-C18:0) (periplasm) | phosphatidylethanolamine (dioctadecanoyl, n-C18:0) + H2O => 2-Acyl-sn-glycero-3-phosphoethanolamine (n-C18:0) + octadecanoate (n-C18:0) + H+ | periplasm | 3.1.1.32 | ECP_4015 | -
Phospholipase A1 (phosphatidylethanolamine, n-C18:1) (periplasm) | phosphatidylethanolamine (dioctadec-11-enoyl, n-C18:1) + H2O => octadecenoate (n-C18:1) + H+ + 2-Acyl-sn-glycero-3-phosphoethanolamine (n-C18:1) | periplasm | - | ECP_4015 | -
Phospholipase A2 (phosphatidylethanolamine, n-C12:0) (periplasm) | phosphatidylethanolamine (didodecanoyl, n-C12:0) + H2O => 1-Acyl-sn-glycero-3-phosphoethanolamine (n-C12:0) + H+ + Dodecanoate (n-C12:0) | periplasm | - | ECP_4015 | -
Lysophospholipase L1 (2-acylglycerophosphoethanolamine, n-C12:0) (periplasm) | 1-Acyl-sn-glycero-3-phosphoethanolamine (n-C12:0) + H2O => sn-Glycero-3-phosphoethanolamine + H+ + Dodecanoate (n-C12:0) | periplasm | - | ECP_0560 | -
Glycerophosphodiester phosphodiesterase (Glycerophosphoethanolamine) | sn-Glycero-3-phosphoethanolamine + H2O => Glycerol 3-phosphate + Ethanolamine + H+ | periplasm | 3.1.4.2, 3.1.4.46 | ECP_2281 | -
Phospholipase A2 (phosphatidylethanolamine, n-C14:0) (periplasm) | H2O + phosphatidylethanolamine (ditetradecanoyl, n-C14:0) => 1-Acyl-sn-glycero-3-phosphoethanolamine (n-C14:0) + tetradecanoate (n-C14:0) + H+ | periplasm | - | ECP_4015 | -
Lysophospholipase L1 (2-acylglycerophosphoethanolamine, n-C14:0) (periplasm) | 1-Acyl-sn-glycero-3-phosphoethanolamine (n-C14:0) + H2O => sn-Glycero-3-phosphoethanolamine + tetradecanoate (n-C14:0) + H+ | periplasm | - | ECP_0560 | -
Phospholipase A2 (phosphatidylethanolamine, n-C14:1) (periplasm) | phosphatidylethanolamine (ditetradec-7-enoyl, n-C14:1) + H2O => tetradecenoate (n-C14:1) + H+ + 1-Acyl-sn-glycero-3-phosphoethanolamine (n-C14:1) | periplasm | - | ECP_4015 | -
Lysophospholipase L1 (2-acylglycerophosphoethanolamine, n-C14:1) (periplasm) | H2O + 1-Acyl-sn-glycero-3-phosphoethanolamine (n-C14:1) => sn-Glycero-3-phosphoethanolamine + tetradecenoate (n-C14:1) + H+ | periplasm | - | ECP_0560 | -
Phospholipase A2 (phosphatidylethanolamine, n-C16:0) (periplasm) | phosphatidylethanolamine (dihexadecanoyl, n-C16:0) + H2O => 1-Acyl-sn-glycero-3-phosphoethanolamine (n-C16:0) + Hexadecanoate (n-C16:0) + H+ | periplasm | - | ECP_4015 | -
Lysophospholipase L1 (2-acylglycerophosphoethanolamine, n-C16:0) (periplasm) | 1-Acyl-sn-glycero-3-phosphoethanolamine (n-C16:0) + H2O => sn-Glycero-3-phosphoethanolamine + Hexadecanoate (n-C16:0) + H+ | periplasm | - | ECP_0560 | -
Phospholipase A2 (phosphatidylethanolamine, n-C16:1) (periplasm) | phosphatidylethanolamine (dihexadec-9enoyl, n-C16:1) + H2O => Hexadecenoate (n-C16:1) + 1-Acyl-sn-glycero-3-phosphoethanolamine (n-C16:1) + H+ | periplasm | - | ECP_4015 | -
Lysophospholipase L1 (2-acylglycerophosphoethanolamine, n-C16:1) (periplasm) | 1-Acyl-sn-glycero-3-phosphoethanolamine (n-C16:1) + H2O => sn-Glycero-3-phosphoethanolamine + Hexadecenoate (n-C16:1) + H+ | periplasm | - | ECP_0560 | -
Phospholipase A2 (phosphatidylethanolamine, n-C18:0) (periplasm) | phosphatidylethanolamine (dioctadecanoyl, n-C18:0) + H2O => octadecanoate (n-C18:0) + 1-Acyl-sn-glycero-3-phosphoethanolamine (n-C18:0) + H+ | periplasm | - | ECP_4015 | -
Lysophospholipase L1 (2-acylglycerophosphoethanolamine, n-C18:0) (periplasm) | H2O + 1-Acyl-sn-glycero-3-phosphoethanolamine (n-C18:0) => sn-Glycero-3-phosphoethanolamine + octadecanoate (n-C18:0) + H+ | periplasm | - | ECP_0560 | -
Phospholipase A2 (phosphatidylethanolamine, n-C18:1) (periplasm) | phosphatidylethanolamine (dioctadec-11-enoyl, n-C18:1) + H2O => 1-Acyl-sn-glycero-3-phosphoethanolamine (n-C18:1) + octadecenoate (n-C18:1) + H+ | periplasm | - | ECP_4015 | -
Lysophospholipase L1 (2-acylglycerophosphoethanolamine, n-C18:1) (periplasm) | 1-Acyl-sn-glycero-3-phosphoethanolamine (n-C18:1) + H2O => sn-Glycero-3-phosphoethanolamine + octadecenoate (n-C18:1) + H+ | periplasm | - | ECP_0560 | -